Lipopolysaccharide Biosynthesis / Recycling in an organism or community that the file does not name
Subsystem of EcanceriGB1 (maureencarey/paradigm), a genome-scale metabolic model of an organism or community that the file does not name. It holds 5 reactions and 2 genes.
The model file names no subsystems; reactions are grouped by the subsystem or pathway that their identifiers have in BiGG, VMH, KEGG or MetaCyc, so a group may be only a fragment of its pathway.

1. Core oligosaccharide lipid A transport via ABC system (periplasm)
   ATP [cytoplasm] + Core oligosaccharide lipid A [cytoplasm] + H2O [cytoplasm] -> ADP [cytoplasm] + Core oligosaccharide lipid A [extracellular] + H+ [cytoplasm] + Phosphate [cytoplasm]
   Genes: ECANGB1_2769-t39_1-p1 or ECANGB1_2776-t39_1-p1

2. Lipid A transport via ABC system (periplasm)
   ATP [cytoplasm] + H2O [cytoplasm] + KDO(2)-lipid (A) [cytoplasm] -> ADP [cytoplasm] + H+ [cytoplasm] + KDO(2)-lipid (A) [extracellular] + Phosphate [cytoplasm]
   Genes: ECANGB1_2769-t39_1-p1 or ECANGB1_2776-t39_1-p1

3. Geobacter metallireucens modelified lipid A transport via ABC system (periplasm)
   ATP [cytoplasm] + H2O [cytoplasm] + Heptosyl-glucosyl-heptosyl-heptosyl-kdo2-lipidA [cytoplasm] -> ADP [cytoplasm] + H+ [cytoplasm] + Heptosyl-glucosyl-heptosyl-heptosyl-kdo2-lipidA [periplasm] + Phosphate [cytoplasm]
   Genes: ECANGB1_2776-t39_1-p1

4. Geobacter metallireucens modelified lipid A transport via ABC system (periplasm)
   ATP [cytoplasm] + H2O [cytoplasm] + Heptosyl-glucosyl-heptosyl-heptosyl-kdo2-lipidA (glucosediamine) [cytoplasm] -> ADP [cytoplasm] + H+ [cytoplasm] + Heptosyl-glucosyl-heptosyl-heptosyl-kdo2-lipidA (glucosediamine) [periplasm] + Phosphate [cytoplasm]
   Genes: ECANGB1_2776-t39_1-p1

5. Lipid (cold) A transport via ABC system (periplasm)
   ATP [cytoplasm] + H2O [cytoplasm] + Cold adapted KDO(2)-lipid (A) [cytoplasm] -> ADP [cytoplasm] + H+ [cytoplasm] + Cold adapted KDO(2)-lipid (A) [extracellular] + Phosphate [cytoplasm]
   Genes: ECANGB1_2769-t39_1-p1 or ECANGB1_2776-t39_1-p1